Fatty acid activation in an organism or community that the file does not name
Subsystem of SRR9221937.asm1 (Gibbons-Lab/2021_microbiome_course_data), a genome-scale metabolic model of an organism or community that the file does not name. It holds 5 reactions and 2 genes.
The model file names no subsystems; reactions are grouped by the subsystem or pathway that their identifiers have in BiGG, VMH, KEGG or MetaCyc, so a group may be only a fragment of its pathway.

reaction | equation | compartment | EC | gene rule | PMID
FACOAL160: Fatty acid  CoA ligase  hexadecanoate | ATP + CoA + Hexadecanoate (n-C16:0) => AMP + Palmitoyl-CoA (n-C16:0CoA) + Diphosphate | cytosol | 6.2.1.3 | k141_107_23 or k141_202_1 | -
FACOAL161: Fatty acid  CoA ligase  hexadecenoate | ATP + CoA + Hexadecenoate (n-C16:1) => AMP + Hexadecenoyl-CoA (n-C16:1CoA) + Diphosphate | cytosol | - | k141_107_23 or k141_202_1 | -
FACOAL180: Fatty acid  CoA ligase  octadecanoate | ATP + CoA + Octadecanoate (n-C18:0) => AMP + Diphosphate + Stearoyl-CoA (n-C18:0CoA) | cytosol | 6.2.1.3 | k141_107_23 | -
FACOAL181: Fatty acid  CoA ligase  octadecenoate | ATP + CoA + Octadecenoate (n-C18:1) => AMP + Octadecenoyl-CoA (n-C18:1CoA) + Diphosphate | cytosol | - | k141_107_23 or k141_202_1 | -
FACOAL80: Fatty-acid--CoA ligase (octanoate) | ATP + CoA + Octanoate (n-C8:0) => AMP + Octanoyl-CoA (n-C8:0CoA) + Diphosphate | cytosol | 6.2.1.3 | k141_107_23 | -